BiGGr 2861806_3: Exchange and demand reactions
Organism: Escherichia coli O141:H4 (genome 2861806.3)
337 reactions.

Boundary reactions, extracellular space, both ways: hydrogenphosphate; carbon dioxide; iron(3+); hydron; manganese(2+); iron(2+); D-glucopyranose; zinc(2+); magnesium(2+); cob(I)alamin(1-); calcium(2+); nickel(2+); copper(2+); selenate; cobalt(2+); water; molybdate; sulfate; ammonium; potassium(1+); sodium(1+); chloride; dioxygen; tungstate; selenite(2-).
Boundary reactions, extracellular space, leaves the system: L-methionine; L-methionine (S)-S-oxide; N-acetyl-D-glucosamine; cellobiose; (R)-carnitine; hypoxanthine; L-isoleucine zwitterion; choline; (S)-lactate; L-leucine zwitterion; D-gluconate; nitrate; L-ornithinium(1+); L-glutamine; L-proline; glycerol; D-mannopyranose; adenine; gamma-aminobutyric acid; acetate; 2-oxoglutarate(2-); L-alanine; L-argininium(1+); L-aspartate(1-); pyruvate; succinate(2-); thymidine; D-ribofuranose; L-tyrosine; cytidine; 2'-deoxycytidine; fumarate(2-); D-glucitol; L-glutamate(1-); guanine; biotinate; 1,4-butanediammonium; spermidine(3+); thymine; xanthosine; 1-(5-hydroxy-2-oxo-2,3-dihydroimidazol-4-yl)urea; uracil; L-valine zwitterion; 7H-xanthine; 2'-deoxyguanosine; aldehydo-L-arabinose; beta-D-fructofuranose; alpha-D-galactose; D-xylopyranose; 2'-deoxyuridine; formate; glycine; dihydrogen; L-lysinium(1+); L-serine; thiamine(1+); L-tryptophan zwitterion; 2'-deoxyinosine; FMN; glutathione disulfide(2-); trimethylamine N-oxide; acetaldehyde; melibiose; sucrose; alpha,alpha-trehalose; palmitoleate; (R)-lactate; myristoleate; hydrogen sulfide; glutathionate(1-); meso-2,6-diaminopimelic acid dizwitterion; N-acetyl-beta-neuraminate; adenosine 5'-monophosphate(2-); dihydroxyacetone; alpha-L-fucose; D-Methionine; L-tartrate(2-); taurine; Maltopentaose; D-glyceraldehyde; D-glucopyranuronate; NMN(-); carbamimidic acid; beta-D-fructofuranose 6-phosphate(2-); L-rhamnopyranose; tetradecanoate; glycolate; D-glucopyranose 6-phosphate(2-); 2-dehydro-3-deoxy-D-gluconate; S-methyl-L-methionine; galactarate(2-); L-idonate; 3H-indole; trans-3-coumarate; acetoacetate; N-acetyl-D-mannosamine; aldehydo-D-galacturonate; adenosine; inosine; sn-glycerol 3-phosphate(2-); butyrate; lactose; octadecanoate; nicotinate; 2'-deoxyadenosine; D-serine; alpha-D-glucosamine 6-phosphate(1-); cadaverine(2+); oleate; cyanate; D-galactonate; glycine betaine; sulfite; L-ascorbic acid; beta-alanine; agmatinium(2+); myo-inositol hexakisphosphate(12-); hydrogenphosphite; hexanoate; L-lyxopyranose; N-Acetylmuramate; decanoate; aldehydo-D-allose; octanoate; 4-(trimethylammonio)butanoate; L-xylulose; GDP(3-); GTP(4-); trimethylammonium; D-fructofuranuronate; Maltotriose; cobinamide; Aerobactin; Coprogen; methane; cobamamide; propionate; nitric oxide; Flavin adenine dinucleotide oxidized; methanol; Fe(III)dicitrate; Fe(III)hydroxamate; Ferrichrome; Fe-enterobactin; Generic ferrioxamine-Fe-III; 3'-AMP(2-); guanosine 3'-monophosphate(2-); 3'-UMP(2-); D-glycerate; (enterobacterial common antigen)x4 core oligosaccharide lipid A.
Boundary reactions, extracellular space, leaves the system: (R)-malate(2-); mercury(2+); ferroheme b(2-); methanesulfonate; 2',3'-cyclic AMP(1-); 2',3'-cyclic GMP(1-); 2',3'-cyclic UMP(1-); sulfonatoacetate; butane-1-sulfonate; ethanesulfonate; tyraminium; IMP(2-); Fe(III)hydoxamate, unloaded; 2,3-diaminopropionate; cadmium(2+); enterobactin; Ferrichrome minus Fe(III); L-cysteinylglycine zwitterion; N,N'-diacetylchitobiose; guanosine 5'-monophosphate(2-); hydrogen peroxide; uridine 5'-monophosphate(2-); pyridoxaminium(1+); fructosyllysine(1+); Phosphoethanolamine KDO(2)-lipid (A); Hepta-acylated core oligosaccharide lipid A (E. coli); ethanolaminium(1+); hexadecanoate; D-glucarate(2-); D-alanine; D-mannitol; maltose; (R)-pantothenate; L-asparagine; citrate(3-); (S)-malate(2-); nitrite; 2-ammonio-2-deoxy-D-glucopyranose; myo-inositol; L-phenylalanine zwitterion; L-threonine zwitterion; uridine; dodecanoate; D-ribofuranose 5-phosphate(2-); glycerol 2-phosphate(2-); Hepta-acylated KDO(2)-lipid (A); cytidine 5'-monophosphate(2-); Maltohexaose; cytosine; ethanol; glycerophosphatidylethanolamine; phenylacetaldehyde; L-histidine zwitterion; dimethyl sulfoxide; (S)-propane-1,2-diol; 3-phenylpropionate; N-acetyl-alpha-D-glucosamine 1-phosphate(2-); galactitol; 1-phosphonato-alpha-D-glucuronate(3-); O-phosphonato-L-threonine(2-); formaldehyde; pyridoxine; N-acetyl-alpha-D-galactosamine; sulfur dioxide; dimethyl sulfide; N-acetyl-alpha-D-galactosamine 1-phosphate(2-); hydrogen cyanide; O(4)-phosphonatotyrosine(2-); UDP-N-acetyl-alpha-D-glucosamine(2-); UDP-N-acetyl-alpha-D-galactosamine(2-); UDP-alpha-D-glucose(2-); UDP-alpha-D-galactose(2-); UDP-alpha-D-glucuronate(3-); 1,4-alpha-D-glucan; O-phosphonato-L-serine(2-); 5'-xanthylate(2-); 2'-deoxyadenosine 5'-monophosphate(2-); 2'-deoxyinosine 5'-phosphate(2-); isethionate; arsenite(3-); thiocyanate; Ferric 2,3-dihydroxybenzoylserine; Ferroxamine minus Fe(3); choline alfoscerate; sn-glycero-3-phosphoglycerol(1-); 1-(sn-glycero-3-O-phosphonato)-1D-myo-inositol; sn-glycero-3-phosphoserine(1-); 2-phenylethanaminium; 3,4-dihydroxyphenylacetaldehyde; L-cysteine zwitterion; guanosine; orotate; 2-(alpha-D-mannosyl)-D-glycerate; L-methionine (R)-S-oxide; 2'-deoxyguanosine 5'-monophosphate(2-); (4-hydroxyphenyl)acetaldehyde; 3-(3-hydroxyphenyl)propanoate; alpha-D-mannose 6-phosphate(2-); Thiosulfate; dinitrogen oxide; Maltotetraose; D-alanyl-D-alanine zwitterion; dTMP(2-); (R)-lipoic acid; pyridoxal; D-glucopyranose 1-phosphate(2-); L-prolinylglycine zwitterion; beta-D-galactose; dUMP(2-); (R)-propane-1,2-diol; superoxide; alpha-D-galactose 1-phosphate(2-); 2'-deoxycytosine 5'-monophosphate(2-); 2',3'-cyclic CMP(1-); 3'-CMP(2-); 7H-purine-2,6,8-triol; shikimate; Coprogen unloaded (no Fe(III)); silver(1+); D-cysteine zwitterion; O-acetyl-L-serine; copper(1+); aerobactinate(3-); dopaminium(1+); D-tartrate(2-); L-galactonate; L-homoserine; (S)-carnitine; L-alanine-D-glutamate-meso-2,6-diaminoheptanedioate-D-alanine; 5-dehydro-D-gluconate; L-alanine-D-glutamate-meso-2,6-diaminoheptanedioate; psicosyllysine(1+); N-Acetyl-D-glucosamine(anhydrous)N-Acetylmuramic acid; propanal; L-alanyl-D-glutamate(1-); S-methyl-5-thio-D-ribofuranose; L-alanyl-L-glutamate(1-); tetracycline zwitterion; minocycline zwitterion; hydroquinone O-beta-D-glucopyranoside; D-xylonate; (2R,4S)-2-methyltetrahydrofuran-2,3,3,4-tetrol; doxorubicin; 3-sulfopropanediol(1-); caesium(1+); Fusidic acid; methylphosphonate(1-); chloramphenicol; novobiocin; 2-deoxy-D-glucopyranose.
Boundary reactions, extracellular space, leaves the system: 6-sulfo-alpha-D-quinovose(1-); N-(4-aminobenzoyl)-L-glutamate; rifampicin; 1-O-methyl-Beta-D-glucuronate; (-)-quinic acid; 3-hydroxypropionate.
Boundary reactions, cytosol, leaves the system: S-adenosyl-4-methylthio-2-oxobutanoate; 5-deoxy-D-ribose; oxamate; ammonioacetaldehyde; p-cresol; (2R,4S)-2-methyltetrahydrofuran-2,3,3,4-tetrol.